Organism: Saccharomyces cerevisiae
Category: Metabolite Pathway / Metabolic

Description
The biosynthesis of cardiolipin (CL) begins in the endoplasmic reticulum. Glycerone phosphate interacts with an NADPH resulting in the release of NADP and glycerol 3-phosphate. Glycerol 3-phosphate reacts with glycerol-3-phosphate O-acyltransferase resulting in the release of 1-acyl-sn-glycerol 3-phosphate (lysophosphatidic acid or LysoPA). The resulting compound reacts with an acyl-CoA via lysophosphatidate acyltransferase, resulting in the release of a phosphatidic acid (PA or 1,2-diacyl-sn-glycerol 3-phosphate). Phosphatidic acid is transported to the mitochondrial outer membrane. Once in, it gets transported into the mitochondrial inner membrane. The phosphatidic acid reacts with cytidine triphosphate through a phosphatidate cytidyltransferase resulting in the release of a CDP-diacylglycerol (CDP-DG). The resulting compound reacts with a glycerol 3-phosphate through a CDP-diacylglycerol-glycerol-3-phosphate 3-phosphatidyltransferase resulting in the release of cytidine monophosphate and phosphatidylglycerophosphate (PGP). PGP reacts with phosphatidylglycerophosphatase GEP4 resulting in the release of phosphatidylglycerol (PG). PG reacts with a CDP-DG through a cardiolipin synthase resulting in the release of CL and cytidine monophosphate. Cardiolipin remodelling begins with the removal of an acyl chain to form 1-monolysocardiolipin (1-MLCL) via the lipase Cld1p. This is followed by the enzyme Taz1p transferring an acyl chain from a phospholipid (e.g. phosphatidylcholine) to reform cardiolipin.

Proteins
Glycerol-3-phosphate O-acyltransferase 2 (GPT2, P36148); Glycerol-3-phosphate O-acyltransferase 1 (SCT1, P32784); acyl-CoA:lyso-phospholipid acyltransferase (ALE1, Q08548); Probable 1-acyl-sn-glycerol-3-phosphate acyltransferase (SLC1, P33333); Lipase 4 (TGL4, P36165); Lysophosphatidic acid:oleoyl-CoA acyltransferase 1 (LOA1, Q06508); Lipase 5 (TGL5, Q12043); CDP-diacylglycerol--glycerol-3-phosphate 3-phosphatidyltransferase (PGS1, P25578); Phosphatidate cytidylyltransferase, mitochondrial (TAM41, P53230); Phosphatidylglycerophosphatase GEP4, mitochondrial (GEP4, P38812); Protein UPS1, mitochondrial (UPS1, Q05776); Mitochondrial distribution and morphology protein 34 (MDM34, P53083); Phosphatidate cytidylyltransferase (CDS1, P38221); Mitochondrial distribution and morphology protein 35 (MDM35, O60200); Maintenance of mitochondrial morphology protein 1 (MMM1, P41800); Mitochondrial distribution and morphology protein 10 (MDM10, P18409); Mitochondrial distribution and morphology protein 12 (MDM12, Q92328); Cardiolipin synthase (CMP-forming) (CRD1, Q07560); lipase Cldp1 (CENPK1137D_3078, N1P9W4); transacylase Taz1p (CENPK1137D_1833, N1NWI7)

Metabolites
(2E)-Hexadecenoyl-CoA; 1-MLCL(0:0/16:0/16:0/16:0); 1-palmitoylglycerol 3-phosphate; 2-MLCL(16:0/16:0/16:0/0:0); CDP-DG(14:1(9Z)/14:1(11Z)); CDP-DG(16:1(9Z)/20:0); CL(14:1(9Z)/14:1(11Z)/16:1(9Z)/20:0); Coenzyme A; Cytidine monophosphate; Cytidine triphosphate; Glycerol 3-phosphate; Glycerone phosphate; Hydrogen Ion; NADP; NADPH; PA(14:1(9Z)/14:1(11Z)); PG(16:0/16:0); PGP(16:0/16:0); Palmityl-CoA; Phosphate; Pyrophosphate; Water

Steps
1. Hydrogen Ion + Glycerone phosphate + NADPH => NADP + Glycerol 3-phosphate
2. (2E)-Hexadecenoyl-CoA + Glycerol 3-phosphate => Coenzyme A + 1-palmitoylglycerol 3-phosphate; catalysed by Glycerol-3-phosphate O-acyltransferase (GPT2, SCT1)
3. Palmityl-CoA + 1-palmitoylglycerol 3-phosphate => Coenzyme A + PA(14:1(9Z)/14:1(11Z)); catalysed by oleoyl-CoA: lysophosphatidate acyltransferase (LOA1, ALE1, TGL4, SLC1, TGL5)
4. Transport: PA(14:1(9Z)/14:1(11Z)) [Endoplasmic Reticulum] => PA(14:1(9Z)/14:1(11Z)) [Mitochondrial Outer Membrane]; transporter: ERMES COMPLEX (MMM1, MDM12, MDM10, MDM34)
5. Transport: PA(14:1(9Z)/14:1(11Z)) [Mitochondrial Outer Membrane] => PA(14:1(9Z)/14:1(11Z)) [Inner Membrane]; transporter: Ups1/Mdm35p heterodimer (UPS1, MDM35)
6. Cytidine triphosphate + Hydrogen Ion + PA(14:1(9Z)/14:1(11Z)) => CDP-DG(14:1(9Z)/14:1(11Z)) + Pyrophosphate; catalysed by Phosphatidate cytidylyltransferase (CDS1, TAM41); EC 2.7.7.41
7. CDP-DG(14:1(9Z)/14:1(11Z)) + Glycerol 3-phosphate => Cytidine monophosphate + PGP(16:0/16:0) + Hydrogen Ion; catalysed by CDP-diacylglycerol--glycerol-3-phosphate 3-phosphatidyltransferase (PGS1); EC 2.7.8.5
8. Water + PGP(16:0/16:0) => PG(16:0/16:0) + Phosphate; catalysed by Phosphatidylglycerophosphatase GEP4, mitochondrial (GEP4); EC 3.1.3.27
9. CDP-DG(16:1(9Z)/20:0) + PG(16:0/16:0) => Cytidine monophosphate + Hydrogen Ion + CL(14:1(9Z)/14:1(11Z)/16:1(9Z)/20:0); catalysed by Cardiolipin synthase (CMP-forming) (CRD1); EC 2.7.8.41
10. CL(14:1(9Z)/14:1(11Z)/16:1(9Z)/20:0) => CL(14:1(9Z)/14:1(11Z)/16:1(9Z)/20:0) (the change is not specified)
11. CL(14:1(9Z)/14:1(11Z)/16:1(9Z)/20:0) => 1-MLCL(0:0/16:0/16:0/16:0); catalysed by lipase Cldp1 (CENPK1137D_3078)
12. 1-MLCL(0:0/16:0/16:0/16:0) => 2-MLCL(16:0/16:0/16:0/0:0)
13. 2-MLCL(16:0/16:0/16:0/0:0) => 2-MLCL(16:0/16:0/16:0/0:0) (the change is not specified)
14. 2-MLCL(16:0/16:0/16:0/0:0) => CL(14:1(9Z)/14:1(11Z)/16:1(9Z)/20:0); catalysed by transacylase Taz1p (CENPK1137D_1833)

References
PMID 8196651, PMID 7961476, PMID 15210723, PMID 7476212, PMID 8789261, PMID 9169874, PMID 11544256, PMID 8196765, PMID 24374639, PMID 7608137, PMID 1332308, PMID 8972579, PMID 8203164

Pathway: Cardiolipin Biosynthesis CL(14:1(9Z)/14:1(11Z)/16:1(9Z)/20:0) (SMP0009591, PW010449)